Cardiolipin Biosynthesis CL(20:3(11Z,14Z,17Z)/20:4(5Z,8Z,11Z,14Z)/14:0/20:5(5Z,8Z,11Z,14Z,17Z)) (SMP0335921)

Organism: Mus musculus
Category: Metabolite Pathway / Metabolic

Description
Cardiolipin (CL) is an important component of the inner mitochondrial membrane where it constitutes about 20% of the total lipid composition. It is essential for the optimal function of numerous enzymes that are involved in mitochondrial energy metabolism (Wikipedia). Cardiolipin biosynthesis occurs mainly in the mitochondria, but there also exists an alternative synthesis route for CDP-diacylglycerol that takes place in the endoplasmic reticulum. This second route may supplement this pathway. All membrane-localized enzymes are coloured dark green in the image. First, dihydroxyacetone phosphate (or glycerone phosphate) from glycolysis is used by the cytosolic enzyme glycerol-3-phosphate dehydrogenase [NAD(+)] to synthesize sn-glycerol 3-phosphate. Second, the mitochondrial outer membrane enzyme glycerol-3-phosphate acyltransferase esterifies an acyl-group to the sn-1 position of sn-glycerol 3-phosphate to form 1-acyl-sn-glycerol 3-phosphate (lysophosphatidic acid or LPA). Third, the enzyme 1-acyl-sn-glycerol-3-phosphate acyltransferase converts LPA into phosphatidic acid (PA or 1,2-diacyl-sn-glycerol 3-phosphate) by esterifying an acyl-group to the sn-2 position of the glycerol backbone. PA is then transferred to the inner mitochondrial membrane to continue cardiolipin synthesis. Fourth, magnesium-dependent phosphatidate cytidylyltransferase catalyzes the conversion of PA into CDP-diacylglycerol. Fifth, CDP-diacylglycerol--glycerol-3-phosphate 3-phosphatidyltransferase synthesizes phosphatidylglycerophosphate (PGP). Sixth, phosphatidylglycerophosphatase and protein-tyrosine phosphatase dephosphorylates PGP to form phosphatidylglycerol (PG). Last, cardiolipin synthase catalyzes the synthesis of cardiolipin by transferring a phosphatidyl group from a second CDP-diacylglycerol to PG. It requires a divalent metal cation cofactor.

References
PMID 3027100, PMID 3755721, PMID 3015943, PMID 1721057, PMID 16682971, PMID 16141072